A KEGG organism pathway
Organism: Nicotiana tomentosiformis (Eukaryotes > Plants > Eudicots > Nightshade family) (part 12 of 12)
Projected from a reference pathway through KEGG orthologs, so not all of it need apply to this organism.

Further reactions:
5-Hydroxykynurenamine <=> 5-Hydroxykynurenine. 5-Hydroxykynurenamine + CO2 <=> 5-Hydroxykynurenine (R04909, EC 4.1.1.28). Catalysed by aromatic-L-amino-acid/L-tryptophan decarboxylase: 104113878, 104121182.
L-Selenocystathionine <=> Selenohomocysteine. L-Selenocystathionine + H2O <=> Selenohomocysteine + Ammonia + Pyruvate (R04941, EC 4.4.1.13). Catalysed by cysteine-S-conjugate beta-lyase: 104100982, 104117373.
Selenohomocysteine <=> L-Selenomethionine. Selenohomocysteine + 5-Methyltetrahydropteroyltri-L-glutamate <=> L-Selenomethionine + Tetrahydropteroyltri-L-glutamate (R09365, EC 2.1.1.14). Catalysed by 5-methyltetrahydropteroyltriglutamate--homocysteine methyltransferase: 104088570, 104108327, 104111436, 104119942.
L-Selenomethionine <=> Methaneselenol. L-Selenomethionine + H2O <=> Methaneselenol + Ammonia + 2-Oxobutanoate (R04770, EC 4.4.1.11). Catalysed by methionine-gamma-lyase: 104116430, 104120940.
L-Selenomethionine <=> Se-Methylselenomethionine. S-Adenosyl-L-methionine + L-Selenomethionine <=> S-Adenosyl-L-homocysteine + Se-Methylselenomethionine (R04772, EC 2.1.1.12). Catalysed by methionine S-methyltransferase: 104090720.
L-Selenomethionine <=> Selenomethionyl-tRNA(Met). ATP + L-Selenomethionine + tRNA(Met) <=> AMP + Diphosphate + Selenomethionyl-tRNA(Met) (R04773, EC 6.1.1.10). Catalysed by methionyl-tRNA synthetase: 104107202, 104107465, 104111770.
GA1 <=> GA2. GA1 + H2O <=> GA2 + D-Galactose (R05112, EC 3.2.1.23). Catalysed by beta-galactosidase: 104114898.
GA2 <=> Lactosylceramide. GA2 + H2O <=> Lactosylceramide + N-Acetyl-D-galactosamine (R03492, EC 3.2.1.52). Catalysed by hexosaminidase: 104097975, 104106462, 104121268.
Guanosine 3'-phosphate <=> Guanosine. Guanosine 3'-phosphate + H2O <=> Guanosine + Orthophosphate (R02148, EC 3.1.3.6). Catalysed by 5'/3'-nucleotidase: 104086340, 104108863, 104109850, 104111622.
trans-3-Chloroacrylic acid <=> trans-3-Chloroallyl aldehyde. trans-3-Chloroallyl aldehyde + H2O <=> trans-3-Chloroacrylic acid + 2 H+ (R05237, EC 1.2.1.3). Catalysed by aldehyde dehydrogenase (NAD+): 104087371, 104089966, 104095555, 104105620, 104109643.
trans-3-Chloroallyl aldehyde <=> trans-3-Chloro-2-propene-1-ol. trans-3-Chloro-2-propene-1-ol + NAD+ <=> trans-3-Chloroallyl aldehyde + NADH + H+ (R05233, EC 1.1.1.1). Catalysed by alcohol dehydrogenase: 104101051, 104116335; S-(hydroxymethyl)glutathione dehydrogenase / alcohol dehydrogenase: 104100122, 104106353, 104118260, 104119691.
cis-3-Chloroacrylic acid <=> cis-3-Chloroallyl aldehyde. cis-3-Chloroallyl aldehyde + H2O <=> cis-3-Chloroacrylic acid + 2 H+ (R05238, EC 1.2.1.3). Catalysed by aldehyde dehydrogenase (NAD+): 104087371, 104089966, 104095555, 104105620, 104109643.
cis-3-Chloroallyl aldehyde <=> cis-3-Chloro-2-propene-1-ol. cis-3-Chloro-2-propene-1-ol + NAD+ <=> cis-3-Chloroallyl aldehyde + NADH + H+ (R05234, EC 1.1.1.1). Catalysed by alcohol dehydrogenase: 104101051, 104116335; S-(hydroxymethyl)glutathione dehydrogenase / alcohol dehydrogenase: 104100122, 104106353, 104118260, 104119691.
Chloroacetic acid <=> Chloroacetaldehyde. Chloroacetaldehyde + NAD+ + H2O <=> Chloroacetic acid + NADH + H+ (R05286, EC 1.2.1.3). Catalysed by aldehyde dehydrogenase (NAD+): 104087371, 104089966, 104095555, 104105620, 104109643.
1-Phosphatidyl-1D-myo-inositol 3,5-bisphosphate <=> 1-Phosphatidyl-1D-myo-inositol 3-phosphate. ATP + 1-Phosphatidyl-1D-myo-inositol 3-phosphate <=> ADP + 1-Phosphatidyl-1D-myo-inositol 3,5-bisphosphate (R05802, EC 2.7.1.150). Catalysed by 1-phosphatidylinositol-3-phosphate 5-kinase: 104085721, 104086537, 104092480, 104096864, 104102771, 104103436, 104120215, 104121497.
L-Allothreonine <=> Glycine. L-Allothreonine <=> Glycine + Acetaldehyde (R06171, EC 4.1.2.48). Catalysed by threonine aldolase: 104121285.
Kaempferol <=> Quercetin. Kaempferol + [Reduced NADPH---hemoprotein reductase] + Oxygen <=> Quercetin + [Oxidized NADPH---hemoprotein reductase] + H2O (R06538, EC 1.14.14.82). Catalysed by flavonoid 3'-monooxygenase: 104093246.
(-)-Epicatechin <=> Cyanidin. (-)-Epicatechin + 2 NADP+ <=> Cyanidin + 2 NADPH + H+ (R06542, EC 1.3.1.77). Catalysed by anthocyanidin reductase: 104120432.
Cyanidin <=> Leucocyanidin. Cyanidin + Succinate + CO2 + 2 H2O <=> Leucocyanidin + 2-Oxoglutarate + Oxygen + H+ (R05036, EC 1.14.20.4). Catalysed by anthocyanidin synthase: ANS.
Leucocyanidin <=> Taxifolin. Leucocyanidin + NADP+ <=> Taxifolin + NADPH + H+ (R03636, EC 1.1.1.219). Catalysed by bifunctional dihydroflavonol 4-reductase/flavanone 4-reductase: 104112288.
Leucocyanidin <=> Taxifolin. Leucocyanidin + 2-Oxoglutarate + Oxygen <=> Taxifolin + Succinate + CO2 + H2O (R05723, EC 1.14.20.4). Catalysed by anthocyanidin synthase: ANS.
4-(1-Methyl-2-pyrrolidinyl)-3-oxobutanoate <=> Tropinone (R06733). Catalysed by ecgonone synthase: 104108880.
1-(1-Alkenyl)-sn-glycero-3-phosphoethanolamine <=> O-1-Alk-1-enyl-2-acyl-sn-glycero-3-phosphoethanolamine. O-1-Alk-1-enyl-2-acyl-sn-glycero-3-phosphoethanolamine + H2O <=> 1-(1-Alkenyl)-sn-glycero-3-phosphoethanolamine + Carboxylate (R07379, EC 3.1.1.4). Catalysed by secretory phospholipase A2: 104091228; TAG lipase / steryl ester hydrolase / phospholipase A2 / LPA acyltransferase: 104085578, 104091702.
Teasterone <=> Cathasterone. Cathasterone + Oxygen + Reduced acceptor <=> Teasterone + H2O + Acceptor (R07431, EC 1.14.-.-). Catalysed by 3-epi-6-deoxocathasterone 23-monooxygenase: 104118978; 3-epi-6-deoxocathasterone 23-monooxygenase: 104121493.
Cathasterone <=> 6-Oxocampestanol. 6-Oxocampestanol + Oxygen + NADPH <=> Cathasterone + NADP+ + H2O (R07430, EC 1.14.13.-). Catalysed by steroid 22S-hydroxylase: 104115826.
Campestanol <=> 6-Deoxocathasterone. Campestanol + Oxygen + [Reduced NADPH---hemoprotein reductase] <=> 6-Deoxocathasterone + [Oxidized NADPH---hemoprotein reductase] + H2O (R07454, EC 1.14.14.178). Catalysed by steroid 22S-hydroxylase: 104115826; steroid 22S-hydroxylase: 104100965, 104104628.
Typhasterol <=> Castasterone. Typhasterol + NADPH + H+ + Oxygen <=> Castasterone + NADP+ + H2O (R07470, EC 1.14.-.-). Catalysed by typhasterol/6-deoxotyphasterol 2alpha-hydroxylase: 104101557.
9-cis-Retinol <=> 9-cis-Retinal. 9-cis-Retinol + NADP+ <=> 9-cis-Retinal + NADPH + H+ (R08383, EC 1.1.1.-). Catalysed by dehydrogenase/reductase SDR family member 4: 104117575, 104118055.
N-Acetyl-D-galactosamine <=> N-Acetyl-alpha-D-galactosamine 1-phosphate. N-Acetyl-D-galactosamine + ATP <=> N-Acetyl-alpha-D-galactosamine 1-phosphate + ADP (R08967, EC 2.7.1.157). Catalysed by N-acetylgalactosamine kinase: 104100681, 104110994.
7(1)-Hydroxychlorophyll a <=> Chlorophyll b. 7(1)-Hydroxychlorophyll a + NAD+ <=> Chlorophyll b + NADH + H+ (R09069, EC 1.1.1.294). Catalysed by chlorophyll(ide) b reductase: 104104750, 104117385.
Chlorophyll b <=> Chlorophyllide b. Chlorophyllide b + Phytyl diphosphate <=> Chlorophyll b + Diphosphate (R09067, EC 2.5.1.62). Catalysed by chlorophyll/bacteriochlorophyll a synthase: 104101203.
Chlorophyll b <=> Chlorophyllide b. Chlorophyll b + H2O <=> Chlorophyllide b + Phytol (R09068, EC 3.1.1.14). Catalysed by chlorophyllase: 104085961, 104093037.
7(1)-Hydroxychlorophyll a <=> Chlorophyll b. 7(1)-Hydroxychlorophyll a + NADP+ <=> Chlorophyll b + NADPH + H+ (R09070, EC 1.1.1.294). Catalysed by chlorophyll(ide) b reductase: 104104750, 104117385.
7(1)-Hydroxychlorophyll a <=> Chlorophyll a. 7(1)-Hydroxychlorophyll a + 2 Reduced ferredoxin + 2 H+ <=> Chlorophyll a + 2 Oxidized ferredoxin + H2O (R09071, EC 1.17.7.2). Catalysed by 7-hydroxymethyl chlorophyll a reductase: 104115141.
Links Long-chain acyl-CoA and CoA. Long-chain acyl-CoA + H2O <=> Long-chain fatty acid + CoA (R09450, EC 3.1.2.2). Catalysed by acyl-coenzyme A thioesterase 1/2/4: 104100056.
Leukotriene C4 <=> Leukotriene D4. Leukotriene C4 + H2O <=> Leukotriene D4 + L-Glutamate (R09875, EC 3.4.19.14). Catalysed by gamma-glutamyltranspeptidase / glutathione hydrolase / leukotriene-C4 hydrolase: 104093031, 104098107.
Linamarin <=> Acetone cyanohydrin. Linamarin + H2O <=> Acetone cyanohydrin + beta-D-Glucose (R10040, EC 3.2.1.21). Catalysed by beta-glucosidase: 104090602, 104099451, 104108570, 104121503; beta-glucosidase: 104085852, 104091760, 104098373, 104102999, 104103000, 104104561, 104107187, 104111787, 104112704, 104114036; beta-glucosidase: 104094910, 104095654, 104097812, 104100272, 104100274, 104102377, 104109728, 104115299, 104115503, 104120252.
Very-long-chain (3R)-3-hydroxyacyl-CoA <=> Very-long-chain 3-oxoacyl-CoA. Very-long-chain (3R)-3-hydroxyacyl-CoA + NADP+ <=> Very-long-chain 3-oxoacyl-CoA + NADPH + H+ (R10826, EC 1.1.1.330). Catalysed by 17beta-estradiol 17-dehydrogenase / very-long-chain 3-oxoacyl-CoA reductase: 104087941.
Very-long-chain (3R)-3-hydroxyacyl-CoA <=> Very-long-chain trans-2,3-dehydroacyl-CoA. Very-long-chain (3R)-3-hydroxyacyl-CoA <=> Very-long-chain trans-2,3-dehydroacyl-CoA + H2O (R10827, EC 4.2.1.134). Catalysed by very-long-chain (3R)-3-hydroxyacyl-CoA dehydratase: 104087329, 104114910, 104121448.
1-Phosphatidyl-1D-myo-inositol 3,5-bisphosphate <=> 1-Phosphatidyl-1D-myo-inositol 5-phosphate. 1-Phosphatidyl-1D-myo-inositol 3,5-bisphosphate + H2O <=> 1-Phosphatidyl-1D-myo-inositol 5-phosphate + Orthophosphate (R10928, EC 3.1.3.95). Catalysed by myotubularin-related protein 1/2: 104097317.
(S)-2-Aminobutanoate <=> 2-Oxobutanoate. (S)-2-Aminobutanoate + 2-Oxoglutarate <=> 2-Oxobutanoate + L-Glutamate (R10991, EC 2.6.1.42). Catalysed by branched-chain amino acid aminotransferase: 104090227, 104090228, 104093427, 104111592, 104112747, 104120092.
(S)-2-Aminobutanoate <=> 2-Oxobutanoate. L-Alanine + 2-Oxobutanoate <=> Pyruvate + (S)-2-Aminobutanoate (R10992, EC 2.6.1.44). Catalysed by alanine-glyoxylate transaminase / (R)-3-amino-2-methylpropionate-pyruvate transaminase: 104093720, 104099804, 104109792.
(S)-2-Aminobutanoate <=> gamma-L-Glutamyl-L-2-aminobutyrate. ATP + L-Glutamate + (S)-2-Aminobutanoate <=> ADP + Orthophosphate + gamma-L-Glutamyl-L-2-aminobutyrate (R10993, EC 6.3.2.2). Catalysed by glutamate---cysteine ligase: 104110229.
gamma-L-Glutamyl-L-2-aminobutyrate <=> Ophthalmate. ATP + gamma-L-Glutamyl-L-2-aminobutyrate + Glycine <=> ADP + Orthophosphate + Ophthalmate (R10994, EC 6.3.2.3). Catalysed by glutathione synthase: 104089587.
1-Phosphatidyl-1D-myo-inositol 3,5-bisphosphate <=> 1-Phosphatidyl-1D-myo-inositol 3-phosphate. 1-Phosphatidyl-1D-myo-inositol 3,5-bisphosphate + H2O <=> 1-Phosphatidyl-1D-myo-inositol 3-phosphate + Orthophosphate (R12124, EC 3.1.3.-). Catalysed by phosphatidylinositol 3,5-bisphosphate 5-phosphatase: 104091769, 104099627, 104100797, 104109322.
(R)-3-(3,4-Dihydroxyphenyl)lactate <=> 3-(3,4-Dihydroxyphenyl)pyruvate. (R)-3-(3,4-Dihydroxyphenyl)lactate + NADP+ <=> 3-(3,4-Dihydroxyphenyl)pyruvate + NADPH + H+ (R12252, EC 1.1.1.237). Catalysed by hydroxyphenylpyruvate reductase: 104089553.
Polyprenol <=> Dolichol. Dolichol + NADP+ <=> Polyprenol + NADPH + H+ (R12299, EC 1.3.1.94). Catalysed by 3-oxo-5-alpha-steroid 4-dehydrogenase 3 / polyprenol reductase: 104117912.
Dolichol <=> Dolichyl phosphate. CTP + Dolichol <=> CDP + Dolichyl phosphate (R01018, EC 2.7.1.108). Catalysed by dolichol kinase: 104090678.
Dolichal <=> ditrans,polycis-Polyprenal. Dolichal + NADP+ <=> ditrans,polycis-Polyprenal + NADPH + H+ (R13444, EC 1.3.1.94). Catalysed by 3-oxo-5-alpha-steroid 4-dehydrogenase 3 / polyprenol reductase: 104117912.
C22972 <=> C22966 + Hexadecanoic acid. C22972 + H2O <=> C22966 + Hexadecanoic acid (R12687, EC 3.-.-.-). Catalysed by GPI inositol-deacylase: 104087315.
C22966 <=> C22967. C22966 + H2O <=> C22967 + Unsaturated fatty acid (R13395, EC 3.1.1.-). Catalysed by post-GPI attachment to proteins factor 3: 104084585, 104087679, 104107876, 104116067.
Daidzin <=> Daidzein. Daidzin + H2O <=> Daidzein + beta-D-Glucose (R13051, EC 3.2.1.21). Catalysed by beta-glucosidase: 104085852, 104091760, 104098373, 104102999, 104103000, 104104561, 104107187, 104111787, 104112704, 104114036; beta-glucosidase: 104094910, 104095654, 104097812, 104100272, 104100274, 104102377, 104109728, 104115299, 104115503, 104120252.
4-(1-Methyl-2-pyrrolidinyl)-3-oxobutanoate <=> Ecgonone. 4-(1-Methyl-2-pyrrolidinyl)-3-oxobutanoate + [Reduced NADPH---hemoprotein reductase] + Oxygen <=> Ecgonone + [Oxidized NADPH---hemoprotein reductase] + 2 H2O (R13546, EC 1.14.14.194). Catalysed by ecgonone synthase: 104108880.
Acyl-[acyl-carrier protein] + Malonyl-[acyl-carrier protein] <=> 3-Oxoacyl-[acyl-carrier protein] + CO2 + Acyl-carrier protein (R02768, EC 2.3.1.179). Catalysed by 3-oxoacyl-[acyl-carrier-protein] synthase II: 104085101, 104087381, 104092262, 104103702, 104116089, 104118311.

Other genes on the map:
104095560: cytochrome b-c1 complex subunit Rieske-5, mitochondrial [K00411; EC 7.1.1.8]
104121005: cytochrome b-c1 complex subunit Rieske-1, mitochondrial [K00411; EC 7.1.1.8]
108943326: uncharacterized protein LOC108943326 [K00412]
104085400: cytochrome c1-2, heme protein, mitochondrial [K00413]
104087662: cytochrome c1-1, heme protein, mitochondrial [K00413]
104094028: cytochrome c1-2, heme protein, mitochondrial-like [K00413]
104099026: cytochrome b-c1 complex subunit 6 [K00416]
104102845: uncharacterized protein LOC104102845 [K00416]
104096786: cytochrome b-c1 complex subunit 7 [K00417]
104100308: cytochrome b-c1 complex subunit 7-2-like [K00417]
104089713: cytochrome b-c1 complex subunit 9-like [K00419]
104098963: cytochrome b-c1 complex subunit 9-like [K00419]
104107358: cytochrome b-c1 complex subunit 9-like [K00419]
104084988: ATPase 9, plasma membrane-type [K01535; EC 7.1.2.1]
104086431: plasma membrane ATPase 4 [K01535; EC 7.1.2.1]
104101916: plasma membrane ATPase 1 [K01535; EC 7.1.2.1]
104102055: plasma membrane ATPase 4-like [K01535; EC 7.1.2.1]
104102468: ATPase 10, plasma membrane-type [K01535; EC 7.1.2.1]
104103236: plasma membrane ATPase 1-like isoform X1 [K01535; EC 7.1.2.1]
104104126: plasma membrane ATPase 2 [K01535; EC 7.1.2.1]
104104539: ATPase 9, plasma membrane-type-like [K01535; EC 7.1.2.1]
104117618: plasma membrane ATPase 3 [K01535; EC 7.1.2.1]
atpI (3776342): ATP synthase CF0 A subunit [K02108]
104086286: ATP synthase subunit b', chloroplastic-like [K02109]
108946021: ATP synthase subunit b', chloroplastic-like [K02109]
atpF (3776340): ATP synthase CF0 B subunit [K02109]
atpH (3776341): ATP synthase CF0 C subunit [K02110]
atpA (3776377): ATP synthase CF1 alpha subunit [K02111; EC 7.1.2.2, 7.2.2.1]
117281256: F-type H+/Na+-transporting ATPase subunit beta [K02112; EC 7.1.2.2, 7.2.2.1]
atpB (3776338): ATP synthase CF1 beta subunit [K02112; EC 7.1.2.2, 7.2.2.1]
104086241: ATP synthase delta chain, chloroplastic [K02113]
104095097: ATP synthase subunit delta, chloroplastic [K02113]
atpE (3776339): ATP synthase CF1 epsilon subunit [K02114]
104091315: ATP synthase gamma chain, chloroplastic [K02115]
104118945: ATP synthase gamma chain, chloroplastic-like [K02115]
117280260: F-type H+-transporting ATPase subunit a [K02126]
108946878: uncharacterized protein LOC108946878 [K02128]
117277170: F-type H+-transporting ATPase subunit c [K02128]
104092559: ATP synthase subunit beta, mitochondrial [K02133; EC 7.1.2.2]
104099980: ATP synthase subunit beta, mitochondrial-like [K02133; EC 7.1.2.2]
104106612: ATP synthase subunit beta, mitochondrial-like [K02133; EC 7.1.2.2]
104095095: ATP synthase subunit delta', mitochondrial-like [K02134]
104112475: ATP synthase subunit delta', mitochondrial [K02134]
104084881: ATP synthase subunit epsilon, mitochondrial-like [K02135]
104102465: ATP synthase subunit epsilon, mitochondrial-like [K02135]
104113732: ATP synthase subunit epsilon, mitochondrial [K02135]
104091406: ATP synthase subunit gamma, mitochondrial-like [K02136]
104114188: ATP synthase subunit gamma, mitochondrial [K02136]
104105436: ATP synthase subunit O, mitochondrial [K02137]
104094604: ATP synthase subunit d, mitochondrial-like [K02138]
104113179: ATP synthase subunit d, mitochondrial [K02138]
104101860: uncharacterized protein LOC104101860 [K02140]
104107185: uncharacterized protein LOC104107185 [K02140]
104107186: uncharacterized protein LOC104107186 [K02140]
104102634: V-type proton ATPase subunit H [K02144]
104108544: V-type proton ATPase subunit H-like [K02144]
104102462: V-type proton ATPase catalytic subunit A-like [K02145; EC 7.1.2.2]
104108873: V-type proton ATPase catalytic subunit A [K02145; EC 7.1.2.2]
104108959: V-type proton ATPase subunit d2 [K02146]
104119933: V-type proton ATPase subunit d2-like isoform X1 [K02146]
104086724: V-type proton ATPase subunit B2 [K02147]
104087350: V-type proton ATPase subunit B 2 isoform X1 [K02147]
104104971: V-type proton ATPase subunit B2 isoform X2 [K02147]
104111095: V-type proton ATPase subunit C [K02148]
104109443: V-type proton ATPase subunit D-like [K02149]
104112513: V-type proton ATPase subunit D-like [K02149]
104094162: V-type proton ATPase subunit E-like [K02150]
104099733: V-type proton ATPase subunit E-like isoform X1 [K02150]
104112061: V-type proton ATPase subunit E-like [K02150]
104116510: V-type proton ATPase subunit E-like [K02150]
104113669: V-type proton ATPase subunit F [K02151]
104118146: V-type proton ATPase subunit F [K02151]
104086094: V-type proton ATPase subunit G-like [K02152]
104086577: V-type proton ATPase subunit G 1 [K02152]
104120185: V-type proton ATPase subunit G 2 [K02152]
104111682: V-type proton ATPase subunit e1 [K02153]
104121257: V-type proton ATPase subunit e1-like [K02153]
104094713: V-type proton ATPase subunit a2-like [K02154]
104097383: V-type proton ATPase subunit a2-like [K02154]
104100820: V-type proton ATPase subunit a1-like [K02154]
104110165: V-type proton ATPase subunit a1-like [K02154]
104098511: V-type proton ATPase subunit c2 [K02155]
104100602: V-type proton ATPase 16 kDa proteolipid subunit [K02155]
104109979: V-type proton ATPase 16 kDa proteolipid subunit [K02155]
104115095: V-type proton ATPase 16 kDa proteolipid subunit [K02155]
104116289: V-type proton ATPase subunit c2 [K02155]
104116628: V-type proton ATPase subunit c1 [K02155]
104091784: cytochrome c oxidase assembly protein COX11, mitochondrial isoform X1 [K02258]
104117417: cytochrome c oxidase copper chaperone 2-like [K02260]
104091428: uncharacterized protein LOC104091428 [K02261]
104091539: putative cytochrome c oxidase subunit 5b-like [K02265]
104094031: putative cytochrome c oxidase subunit 5b-like isoform X1 [K02265]
104119260: putative cytochrome c oxidase subunit 5b-like [K02265]
104110649: cytochrome c oxidase subunit 6a, mitochondrial isoform X1 [K02266]
104095662: cytochrome c oxidase subunit 6b-3 [K02267]
104115039: cytochrome c oxidase subunit 6b-1-like [K02267]
104121664: cytochrome c oxidase subunit 6b-1-like [K02267]
117281129: apocytochrome f [K02634]
petA (3776356): cytochrome f [K02634]
petB (3776357): cytochrome b6 [K02635]
petD (3776358): cytochrome b6/f complex subunit IV [K02637]
104111944: plastocyanin A'/A'' [K02638]
104120144: plastocyanin B'/B'' [K02638]
104087969: uncharacterized protein LOC104087969 isoform X1 [K02639]
104089711: ferredoxin, root R-B1-like [K02639]
104095346: ferredoxin, root R-B2-like [K02639]
104096028: ferredoxin [K02639]
104098965: ferredoxin, root R-B1-like [K02639]
104105516: ferredoxin, root R-B2-like [K02639]
104115016: uncharacterized protein LOC104115016 [K02639]
108947455: ferredoxin-3, chloroplastic-like [K02639]
petG (3776359): cytochrome b6/f complex subunit V [K02640]
104085796: ferredoxin--NADP reductase, leaf-type isozyme, chloroplastic [K02641; EC 1.18.1.2]
104107073: ferredoxin--NADP reductase, root-type isozyme, chloroplastic [K02641; EC 1.18.1.2]
104085778: photosystem I reaction center subunit II, chloroplastic-like [K02692]
104112873: photosystem I reaction center subunit II, chloroplastic [K02692]
104086526: photosystem I reaction center subunit IV A, chloroplastic [K02693]
104113893: photosystem I reaction center subunit IV B, chloroplastic [K02693]
104102794: photosystem I reaction center subunit III, chloroplastic-like [K02694]
104106003: photosystem I reaction center subunit III, chloroplastic-like [K02694]
104115054: photosystem I reaction center subunit III, chloroplastic [K02694]
104089551: photosystem I reaction center subunit VI-1, chloroplastic-like [K02695]
104104793: photosystem I reaction center subunit VI-1, chloroplastic [K02695]
104116479: photosystem I reaction center subunit VI-2, chloroplastic-like [K02695]
psaI (3776365): photosystem I subunit VIII [K02696]
psaJ (3776366): photosystem I subunit IX [K02697]
104096689: photosystem I reaction center subunit psaK, chloroplastic-like [K02698]
104113870: photosystem I reaction center subunit psaK, chloroplastic [K02698]
104085768: photosystem I reaction center subunit XI, chloroplastic-like [K02699]
104085769: photosystem I reaction center subunit XI, chloroplastic-like [K02699]
104116427: photosystem I reaction center subunit N, chloroplastic [K02701]
psbB (3776368): photosystem II 47 kDa protein [K02704]
108943857: uncharacterized protein LOC108943857 [K02705]
psbC (3776369): photosystem II 44 kDa protein [K02705]
psbE (3776371): photosystem II protein V [K02707]
psbF (3776372): photosystem II protein VI [K02708]
psbH (3776373): photosystem II protein H [K02709]
psbI (3776374): photosystem II protein I [K02710]
psbJ (3776281): photosystem II protein J [K02711]
psbK (3776282): photosystem II protein K [K02712]
psbL (3776283): photosystem II protein L [K02713]
psbM (3776284): photosystem II protein M [K02714]
104099407: oxygen-evolving enhancer protein 1, chloroplastic-like [K02716]
104105637: oxygen-evolving enhancer protein 1, chloroplastic [K02716]
104108706: oxygen-evolving enhancer protein 1, chloroplastic [K02716]
104108901: psbP-like protein 1, chloroplastic [K02717]
104110819: oxygen-evolving enhancer protein 2-1, chloroplastic [K02717]
104111811: oxygen-evolving enhancer protein 2-3, chloroplastic [K02717]
psbT (3776286): photosystem II protein T [K02718]
104093804: photosystem II reaction center W protein, chloroplastic-like [K02721]
104106050: photosystem II reaction center W protein, chloroplastic-like [K02721]
104104492: photosystem II core complex proteins psbY, chloroplastic [K02723]
psbZ (3776287): photosystem II protein Z [K02724]
104094938: photosystem II 10 kDa polypeptide, chloroplastic-like [K03541]
104120075: photosystem II 10 kDa polypeptide, chloroplastic [K03541]
104114568: photosystem II 22 kDa protein, chloroplastic [K03542]
104107081: V-type proton ATPase subunit c''1 [K03661]
104108737: V-type proton ATPase subunit c''1 [K03661]
104109194: uncharacterized protein LOC104109194 [K03661]
petN (3776361): cytochrome b6/f complex subunit VIII [K03689]
104085601: internal alternative NAD(P)H-ubiquinone oxidoreductase A2, mitochondrial-like [K03885; EC 1.6.5.9]
104091969: external alternative NAD(P)H-ubiquinone oxidoreductase B1, mitochondrial [K03885; EC 1.6.5.9]
104092622: internal alternative NAD(P)H-ubiquinone oxidoreductase A1, mitochondrial-like [K03885; EC 1.6.5.9]
104098059: external alternative NAD(P)H-ubiquinone oxidoreductase B2, mitochondrial-like [K03885; EC 1.6.5.9]
104114072: internal alternative NAD(P)H-ubiquinone oxidoreductase A1, mitochondrial isoform X1 [K03885; EC 1.6.5.9]
104119806: external alternative NAD(P)H-ubiquinone oxidoreductase B4, mitochondrial-like [K03885; EC 1.6.5.9]
104119807: external alternative NAD(P)H-ubiquinone oxidoreductase B1, mitochondrial-like [K03885; EC 1.6.5.9]
104117599: NADH dehydrogenase [ubiquinone] iron-sulfur protein 4, mitochondrial [K03937]
104086203: NADH dehydrogenase [ubiquinone] iron-sulfur protein 5-B [K03938]
104106915: NADH dehydrogenase [ubiquinone] iron-sulfur protein 6, mitochondrial [K03939]
104115218: NADH dehydrogenase [ubiquinone] iron-sulfur protein 6, mitochondrial-like isoform X1 [K03939]
104120248: NADH dehydrogenase [ubiquinone] 1 alpha subcomplex subunit 1 [K03945]
104094086: NADH dehydrogenase [ubiquinone] 1 alpha subcomplex subunit 2-like [K03946]
104117935: NADH dehydrogenase [ubiquinone] 1 alpha subcomplex subunit 2 [K03946]
104120359: probable NADH dehydrogenase [ubiquinone] 1 alpha subcomplex subunit 5, mitochondrial [K03949]
104095448: NADH dehydrogenase [ubiquinone] 1 alpha subcomplex subunit 6-like [K03950]
104105460: NADH dehydrogenase [ubiquinone] 1 alpha subcomplex subunit 6-like [K03950]
104118841: NADH dehydrogenase [ubiquinone] 1 alpha subcomplex subunit 8-B-like [K03952]
104084473: NADH dehydrogenase [ubiquinone] 1 alpha subcomplex subunit 9, mitochondrial [K03953]
104085887: acyl carrier protein 2, mitochondrial-like [K03955]
104090771: acyl carrier protein 2, mitochondrial-like [K03955]
104094619: acyl carrier protein 2, mitochondrial-like [K03955]
104106563: acyl carrier protein 1, mitochondrial [K03955]
104121034: acyl carrier protein 3, mitochondrial [K03955]
104103940: NADH dehydrogenase [ubiquinone] 1 beta subcomplex subunit 7-like [K03963]
104106758: NADH dehydrogenase [ubiquinone] 1 beta subcomplex subunit 7-like [K03963]
104089018: NADH dehydrogenase [ubiquinone] 1 beta subcomplex subunit 9-like [K03965]
104109982: NADH dehydrogenase [ubiquinone] 1 beta subcomplex subunit 9-like [K03965]
104100908: NADH dehydrogenase [ubiquinone] 1 beta subcomplex subunit 10-A-like [K03966]
104107669: glycosylphosphatidylinositol anchor attachment 1 protein [K05289]
104100208: GPI-anchor transamidase-like [K05290]
104104087: GPI transamidase component PIG-S isoform X1 [K05291]
104109672: GPI transamidase component PIG-T [K05292]
104117996: phosphatidylinositol glycan anchor biosynthesis class U protein isoform X1 [K05293]
104111700: cytochrome c-like [K08738]
104114918: cytochrome c [K08738]
104120578: cytochrome c [K08738]
104085081: oxygen-evolving enhancer protein 3-2, chloroplastic-like [K08901]
104086357: oxygen-evolving enhancer protein 3-2, chloroplastic [K08901]
104093393: photosynthetic NDH subunit of lumenal location 3, chloroplastic [K08901]
104100630: photosynthetic NDH subunit of lumenal location 2, chloroplastic isoform X1 [K08901]
104111334: photosystem II repair protein PSB27-H1, chloroplastic [K08902]
104109223: photosystem II reaction center Psb28 protein [K08903]
104098857: photosystem I reaction center subunit V, chloroplastic-like [K08905]
104117798: photosystem I reaction center subunit V, chloroplastic-like [K08905]
104104884: cytochrome c6, chloroplastic [K08906]
104087729: chlorophyll a-b binding protein 6A, chloroplastic-like [K08907]
104103323: chlorophyll a-b binding protein 6A, chloroplastic [K08907]
104084782: chlorophyll a-b binding protein, chloroplastic [K08908]
104117887: photosystem I chlorophyll a/b-binding protein 6, chloroplastic [K08908]
108946255: chlorophyll a-b binding protein 7, chloroplastic [K08908]
104109995: chlorophyll a-b binding protein 8, chloroplastic-like [K08909]
104121287: chlorophyll a-b binding protein 8, chloroplastic [K08909]
104084820: chlorophyll a-b binding protein P4, chloroplastic-like [K08910]
104110855: chlorophyll a-b binding protein P4, chloroplastic [K08910]
104120325: photosystem I chlorophyll a/b-binding protein 5, chloroplastic [K08911]
104090461: chlorophyll a-b binding protein 40, chloroplastic-like [K08912]
104093391: chlorophyll a-b binding protein 50, chloroplastic [K08912]
104094354: chlorophyll a-b binding protein 21, chloroplastic-like isoform X1 [K08912]
104094355: chlorophyll a-b binding protein 21, chloroplastic-like [K08912]
104094357: chlorophyll a-b binding protein 21, chloroplastic-like [K08912]
104101092: chlorophyll a-b binding protein 50, chloroplastic-like [K08912]
104101095: chlorophyll a-b binding protein 16, chloroplastic-like [K08912]
104103474: chlorophyll a-b binding protein 7, chloroplastic-like [K08912]
104105051: chlorophyll a-b binding protein 40, chloroplastic-like [K08912]
104110516: chlorophyll a-b binding protein 40, chloroplastic-like [K08912]
104110517: chlorophyll a-b binding protein 40, chloroplastic-like [K08912]
104119055: chlorophyll a-b binding protein 16, chloroplastic [K08912]
104119056: chlorophyll a-b binding protein 40, chloroplastic [K08912]
104119057: chlorophyll a-b binding protein 40, chloroplastic-like [K08912]
104119058: chlorophyll a-b binding protein 16, chloroplastic-like [K08912]
104120168: chlorophyll a-b binding protein 21, chloroplastic [K08912]
104111072: chlorophyll a-b binding protein 36, chloroplastic-like [K08913]
104117004: chlorophyll a-b binding protein 36, chloroplastic [K08913]
104120693: chlorophyll a-b binding protein 36, chloroplastic-like [K08913]
104098850: chlorophyll a-b binding protein 13, chloroplastic-like [K08914]
104105406: chlorophyll a-b binding protein 13, chloroplastic [K08914]
104086099: chlorophyll a-b binding protein CP29.2, chloroplastic [K08915]
104108877: chlorophyll a-b binding protein CP26, chloroplastic [K08916]
104106425: chlorophyll a-b binding protein CP24 10A, chloroplastic-like [K08917]
104106426: chlorophyll a-b binding protein CP24 10A, chloroplastic [K08917]
104089719: delta(12)-fatty-acid desaturase FAD2-like [K10256; EC 1.14.19.6, 1.14.19.22]
104090741: delta(12)-fatty-acid desaturase FAD2-like [K10256; EC 1.14.19.6, 1.14.19.22]
104098987: delta(12)-fatty-acid desaturase FAD2-like [K10256; EC 1.14.19.6, 1.14.19.22]
104106672: delta(12)-acyl-lipid-desaturase-like [K10256; EC 1.14.19.6, 1.14.19.22]
104121261: delta(12)-fatty-acid desaturase FAD2-like [K10256; EC 1.14.19.6, 1.14.19.22]
104100267: probable NADH dehydrogenase [ubiquinone] 1 alpha subcomplex subunit 12 [K11352]
104109028: NADH dehydrogenase [ubiquinone] 1 alpha subcomplex subunit 13-B [K11353]
104092134: chlorophyll a-b binding protein of LHCII type 1 isoform X1 [K14172]
104085477: photosystem I subunit O-like [K14332]
104102876: photosystem I subunit O-like [K14332]
104097007: alpha-(1,4)-fucosyltransferase isoform X1 [K14412; EC 2.4.1.65]
104092107: beta-1,3-galactosyltransferase GALT1 isoform X1 [K14413; EC 2.4.1.-]
104109557: probable isoprenylcysteine alpha-carbonyl methylesterase ICMEL1 [K15889; EC 3.1.1.-]
104114848: probable isoprenylcysteine alpha-carbonyl methylesterase ICMEL2 isoform X1 [K15889; EC 3.1.1.-]
104103885: putative membrane-bound O-acyltransferase C24H6.01c isoform X1 [K25162]

This pathway is Metabolic pathways - Nicotiana tomentosiformis.
KEGG pathway nto01100

Modules complete in this genome:
Lysine biosynthesis, DAP aminotransferase pathway, aspartate => lysine (M00527)
Tocopherol/tocotorienol biosynthesis, homogentisate + phytyl/geranylgeranyl-PP => tocopherol/tocotorienol (M00112)
Jasmonic acid biosynthesis (M00113)
Valine/isoleucine biosynthesis, pyruvate => valine / 2-oxobutanoate => isoleucine (M00019)
Serine biosynthesis, glycerate-3P => serine (M00020)
Cysteine biosynthesis, serine => cysteine (M00021)
Shikimate pathway, phosphoenolpyruvate + erythrose-4P => chorismate (M00022)
Tryptophan biosynthesis, chorismate => tryptophan (M00023)
GABA (gamma-Aminobutyrate) shunt (M00027)
Riboflavin biosynthesis, plants and bacteria, GTP => riboflavin/FMN/FAD (M00125)
Ethylene biosynthesis, methionine => ethylene (M00368)
C10-C20 isoprenoid biosynthesis, bacteria (M00364)
C10-C20 isoprenoid biosynthesis, plants (M00366)
Histidine biosynthesis, PRPP => histidine (M00026)
Ornithine biosynthesis, glutamate => ornithine (M00028)
Pyrimidine degradation, uracil => beta-alanine, thymine => 3-aminoisobutanoate (M00046)
De novo purine biosynthesis, PRPP + glutamine => IMP (M00048)
Adenine ribonucleotide biosynthesis, IMP => ADP,ATP (M00049)
Guanine ribonucleotide biosynthesis, IMP => GDP,GTP (M00050)
Pyrimidine ribonucleotide biosynthesis, UMP => UDP/UTP,CDP/CTP (M00052)
Inositol phosphate metabolism, Ins(1,3,4)P3 => phytate (M00132)
Polyamine biosynthesis, arginine => ornithine => putrescine (M00134)
Deoxyribonucleotide biosynthesis, ADP/GDP/CDP/UDP => dATP/dGTP/dCTP/dUTP (M00053)
Methionine salvage pathway (M00034)
Leucine degradation, leucine => acetoacetate + acetyl-CoA (M00036)
Tyrosine biosynthesis, chorismate => arogenate => tyrosine (M00040)
beta-Oxidation, acyl-CoA synthesis (M00086)
Flavanone biosynthesis, phenylalanine => naringenin (M00137)
Flavonoid biosynthesis, naringenin => pelargonidin (M00138)
N-glycan precursor biosynthesis (M00055)
Monolignol biosynthesis, phenylalanine/tyrosine => monolignol (M00039)
Tyrosine degradation, tyrosine => homogentisate (M00044)
Castasterone biosynthesis, plants, campesterol => castasterone (M00371)
NAD(P)H:quinone oxidoreductase, chloroplasts and cyanobacteria (M00145)
Citrate cycle, first carbon oxidation, oxaloacetate => 2-oxoglutarate (M00010)
Glyoxylate cycle (M00012)
Glycolysis, core module involving three-carbon compounds (M00002)
Gluconeogenesis, oxaloacetate => fructose-6P (M00003)
Pentose phosphate pathway (Pentose phosphate cycle) (M00004)
PRPP biosynthesis, ribose-5P => PRPP (M00005)
Pentose phosphate pathway, oxidative phase, glucose-6P => ribulose-5P (M00006)
Glycolysis (Embden-Meyerhof pathway), glucose => pyruvate (M00001)
Abscisic acid biosynthesis, plants, 9'-cis-neoxanthin/9-cis-violaxanthin => abscisic acid (M00372)
Ascorbate biosynthesis, plants, fructose-6P => ascorbate (M00114)
NAD biosynthesis, aspartate => quinolinate => NAD (M00115)
Glutathione biosynthesis, glutamate => glutathione (M00118)
Fatty acid elongation in endoplasmic reticulum (M00415)
Pentose phosphate pathway, non-oxidative phase, fructose-6P => ribose-5P (M00007)
Proline biosynthesis, glutamate => proline (M00015)
Methionine biosynthesis, aspartate => homoserine => methionine (M00017)
Threonine biosynthesis, aspartate => homoserine => threonine (M00018)
Coenzyme A biosynthesis, pantothenate => CoA (M00120)
Heme biosynthesis, plants and bacteria, glutamate => heme (M00121)
Biotin biosynthesis, pimeloyl-ACP/CoA => biotin (M00123)
C5 isoprenoid biosynthesis, mevalonate pathway (M00095)
C5 isoprenoid biosynthesis, non-mevalonate pathway (M00096)
Lycopene biosynthesis, geranylgeranyl-PP => lycopene (M00097)
Acylglycerol degradation (M00098)
Sphingosine biosynthesis (M00099)
Sphingosine degradation (M00100)
C4-dicarboxylic acid cycle, phosphoenolpyruvate carboxykinase type (M00170)
C4-dicarboxylic acid cycle, NAD - malic enzyme type (M00171)
C4-dicarboxylic acid cycle, NADP - malic enzyme type (M00172)
Cytochrome bc1 complex respiratory unit (M00151)
UDP-Glc biosynthesis, Glc => UDP-Glc (M00549)
Betaine biosynthesis, choline => betaine (M00555)
Glycine cleavage system (M00621)
Assimilatory nitrate reduction, nitrate => ammonia (M00531)
Photorespiration (M00532)
N-glycosylation by oligosaccharyltransferase (M00072)
N-glycan precursor trimming (M00073)
Isoleucine biosynthesis, threonine => 2-oxobutanoate => isoleucine (M00570)
F-type ATPase, prokaryotes and chloroplasts (M00157)
Leucine biosynthesis, 2-oxoisovalerate => 2-oxoisocaproate (M00432)
Pectin degradation (M00081)
Fatty acid biosynthesis, initiation (M00082)
Fatty acid biosynthesis, elongation (M00083)
Photosystem II (M00161)
CAM (Crassulacean acid metabolism), dark (M00168)
Pyruvate oxidation, pyruvate => acetyl-CoA (M00307)
beta-Oxidation (M00087)
Triacylglycerol biosynthesis (M00089)
Phosphatidylethanolamine (PE) biosynthesis, ethanolamine => PE (M00092)
Ceramide biosynthesis (M00094)
Photosystem I (M00163)
Reductive pentose phosphate cycle (Calvin cycle) (M00165)
CAM (Crassulacean acid metabolism), light (M00169)
Arginine biosynthesis, ornithine => arginine (M00844)
Glycogen biosynthesis, glucose-1P => glycogen/starch (M00854)
Lipoic acid biosynthesis, plants and bacteria, octanoyl-ACP => dihydrolipoyl-E2/H (M00881)
Lipoic acid biosynthesis, eukaryotes, octanoyl-ACP => dihydrolipoyl-H (M00882)
Molybdenum cofactor biosynthesis, GTP => molybdenum cofactor (M00880)
UDP-GlcNAc biosynthesis, eukaryotes, Fru-6P => UDP-GlcNAc (M00892)
Phenylalanine biosynthesis, chorismate => arogenate => phenylalanine (M00910)
Pyrimidine deoxyribonucleotide biosynthesis, UDP => dTTP (M00938)
Gibberellin A12 biosynthesis, plants, GAPP => GA12 (M00927)
Proline degradation, proline => glutamate (M00970)
Proline metabolism (M00972)
Phytosterol biosynthesis, squalene 2,3-epoxide => campesterol/sitosterol (M00917)
Phylloquinone biosynthesis, chorismate (+ phytyl-PP) => phylloquinol (M00932)
Plastoquinone biosynthesis, homogentisate + solanesyl-PP => plastoquinol (M00933)
Pyridoxal phosphate biosynthesis, R5P + glyceraldehyde-3P + glutamine => pyridoxal-P (M00916)
Thiamine biosynthesis, plants, AIR (+ NAD+) => TMP/thiamine/TPP (M00897)
Thiamine salvage pathway, HMP/HET => TMP (M00899)
Melatonin biosynthesis, plants, tryptophan => serotonin => melatonin (M00936)
Gibberellin A4/A1 biosynthesis, plants, GA12/GA53 => GA4/GA1 (M00928)
UDP-L-Ara biosynthesis, L-Ala => UDP-L-Ala (M00998)
GDP-L-Fuc biosynthesis, GDP-Man => GDP-L-Fuc (M01016)
UDP-Xyl/L-Ara biosynthesis, UDP-Glc => UDP-Xyl => UDP-L-Ala (M00997)
Lutein biosynthesis, plants, lycopene => lutein (M01040)
UDP-GlcA/GalA biosynthesis, UDP-Glc => UDP-GlcA => UDP-GalA (M00999)
Sulfoquinovosyldiacylglycerol (SQDG) biosynthesis, glucose-1P => SQDG (M01048)
UDP-L-Rha biosynthesis, UDP-Glc => UDP-L-Rha (M01021)
UDP-GlcA biosynthesis, myo-inositol => GlcA => UDP-GlcA (M00994)
Xanthophyll cycle (M01046)
UDP-GlcNAc biosynthesis, GlcNAc => UDP-GlcNAc (M01003)
GDP-Man biosynthesis, Man => GDP-Man (M01015)
Assimilatory sulfate reduction, plants, sulfate => H2S (M00987)
Zeaxanthin biosynthesis, lycopene => beta-carotene => zeaxanthin (M01045)
GDP-L-Fuc biosynthesis, L-Fuc => GDP-L-Fuc (M01001)
GDP-Man biosynthesis, Fru-6P => GDP-Man (M01000)
